SRR9206066.asm1 (Gibbons-Lab/2021_microbiome_course_data): Energy Production and Conversion
Organism: an organism or community that the file does not name
8 reactions and 7 genes.
The model file names no subsystems; reactions are grouped by the subsystem or pathway that their identifiers have in BiGG, VMH, KEGG or MetaCyc, so a group may be only a fragment of its pathway.

1. Acetolactate synthase, EC 2.2.1.6
   H+ + Pyruvate + Thiamine diphosphate → CO2 + Hydroxy ethyl Thiamin diphosphate  (cytosol)
   Genes: k141_61_69
   MetaNetX MNXR95272

2. FADH2 dehydrogenase (menaquinone 7 as acceptor)
   FADH2 + Menaquinone 7 → FAD + Menaquinol 7  (cytosol)
   Genes: k141_61_48

3. Isocitrate:NADP+ oxidoreductase (decarboxylating)
   Isocitrate + NADP+ ⇌ H+ + NADPH + Oxalosuccinate  (cytosol)
   Genes: k141_34_158

4. Oxalosuccinate carboxy-lyase (2-oxoglutarate-forming)
   H+ + Oxalosuccinate → 2-Oxoglutarate + CO2  (cytosol)
   Genes: k141_34_158

5. Phosphofructokinase (s7p)
   ATP + Sedoheptulose 7-phosphate → ADP + Sedoheptulose 1,7-bisphosphate + H+  (cytosol)
   Genes: k141_34_163

6. Pyruvate:menaquinone oxidoreductase
   H2O + Menaquinone 7 + Pyruvate → Acetate + CO2 + Menaquinol 7  (cytosol)
   Genes: k141_35_43

7. Acetyl-CoA synthetase
   Acetate + ATP + CoA → Acetyl-CoA + AMP + Diphosphate  (cytosol)
   Genes: k141_27_89

8. Succinate dehydrogenase dehydrogenase (menaquinone 8 as acceptor)
   FAD + 2 H+ + Menaquinone 7 + Succinate → FADH2 + Fumarate + Menaquinol 7  (cytosol)
   Genes: k141_13_16

Genes: k141_61_69, k141_27_89, k141_61_48, k141_34_158, k141_34_163, k141_35_43, k141_13_16